One subsystem of AGORA 1.03 Bacillus infantis NRRL B-14911, a genome-scale metabolic model of Bacillus infantis NRRL B-14911: 26 reactions and 24 genes.

- Citrate <=> Isocitrate in the cytosol. Aconitase (EC 4.2.1.3), encoded by unknown genes and g.210869.CDS.2158 and g.210869.CDS.2158.
- cis-Aconitate + Water <=> Isocitrate in the cytosol. aconitase (half-reaction B, Isocitrate hydro-lyase) (EC 4.2.1.3), encoded by g.210869.CDS.2158 and g.210869.CDS.2158.
- Isocitrate => glyoxylate + Succinate in the cytosol. Isocitrate lyase (EC 4.1.3.1), encoded by g.210869.CDS.372.
- Flavin adenine dinucleotide oxidized + Succinate <=> Flavin adenine dinucleotide reduced + Fumarate in the cytosol. succinate dehydrogenase (EC 1.3.5.1), encoded by g.210869.CDS.3437 and g.210869.CDS.3660 and g.210869.CDS.3573.
- Fumarate + Menaquinol 8 => Menaquinone 8 + Succinate in the cytosol. fumarate reductase, encoded by g.210869.CDS.3573 or (unknown gene and g.210869.CDS.3437 and unknown genes or (g.210869.CDS.3660 and g.210869.CDS.3573).
- (S)-malate(2-) + Menaquinone 8 => Menaquinol 8 + Oxaloacetate in the cytosol. Malate dehydrogenase (menaquinone 8 as acceptor), encoded by g.210869.CDS.2285.
- (S)-malate(2-) + Nicotinamide adenine dinucleotide <=> proton + Nicotinamide adenine dinucleotide - reduced + Oxaloacetate in the cytosol. Malate Dehydrogenase (EC 1.1.1.299, 1.1.1.37), encoded by g.210869.CDS.3983 or g.210869.CDS.3983.
- ITP(3-) + Oxaloacetate => carbon dioxide + IDP(3-) + Phosphoenolpyruvate in the cytosol. ITP oxaloacetate carboxy lyase adding ITP phosphoenolpyruvate forming, irreversible, encoded by g.210869.CDS.1310.
- Citrate + Coenzyme A + proton <=> Acetyl-CoA + Water + Oxaloacetate in the cytosol. Oxaloacetate synthase, reversible, encoded by (g.210869.CDS.4220 or g.210869.CDS.4572) or g.210869.CDS.3194.
- ATP + Oxaloacetate => ADP + carbon dioxide + Phosphoenolpyruvate in the cytosol. phosphoenolpyruvate carboxykinase (EC 4.1.1.49), encoded by g.210869.CDS.4688.
- Ubiquinone-8 + Succinate => Fumarate + Ubiquinol-8 in the cytosol. succinate dehydrogenase (irreversible), encoded by g.210869.CDS.3573 or unknown genes and g.210869.CDS.3437 and unknown genes or (g.210869.CDS.3573 and g.210869.CDS.3660).
- 2-Demethylmenaquinol 8 + Fumarate => 2-Demethylmenaquinone 8 + Succinate in the cytosol. fumarate reductase (EC 1.3.99.1), encoded by g.210869.CDS.3573 or unknown genes and g.210869.CDS.3437 and unknown genes or (g.210869.CDS.3573 and g.210869.CDS.3660).
- ATP + Coenzyme A + Succinate <=> ADP + hydrogenphosphate + Succinyl-CoA in the cytosol. succinyl-CoA synthetase (ADP-forming) (EC 6.2.1.5), encoded by g.210869.CDS.1653 and (g.210869.CDS.1713 or g.210869.CDS.518).
- carbon dioxide + Reduced ferredoxin + Succinyl-CoA <=> 2-Oxoglutarate + Coenzyme A + Oxidized ferredoxin + proton in the cytosol. 2-oxoglutarate synthase (rev), encoded by g.210869.CDS.2729 or g.210869.CDS.2742.
- 2-Oxoglutarate + proton + Thiamine diphosphate => 3-Carboxy-1-hydroxypropyl-ThPP + carbon dioxide in the cytosol. 2-oxoglutarate dehydrogenase, encoded by g.210869.CDS.2684.
- 3-Carboxy-1-hydroxypropyl-ThPP + lipoamide <=> S-Succinyldihydrolipoamide + Thiamine diphosphate in the cytosol. 3-Carboxy-1-hydroxypropyl-ThPP:lipoamide, encoded by g.210869.CDS.2684.
- dihydrolipoamide + Succinyl-CoA => S-Succinyldihydrolipoamide + Coenzyme A in the cytosol. succinyl-CoA:enzyme N6-(dihydrolipoyl)lysine S-succinyltransferase, irreversible, encoded by g.210869.CDS.2527.
- Fumarate + Ubiquinol-8 => Ubiquinone-8 + Succinate in the cytosol. fumarate reductase, no gene assigned.
- Fumarate + Water <=> (S)-malate(2-) in the cytosol. Fumarase (EC 4.2.1.2), encoded by g.210869.CDS.34 or g.210869.CDS.1433.
- Flavin adenine dinucleotide oxidized + (S)-malate(2-) => Flavin adenine dinucleotide reduced + Oxaloacetate in the cytosol. (S)-Malate:FAD oxidoreductase, irreversible, encoded by g.210869.CDS.2285.
- (S)-malate(2-) + Ubiquinone-8 => Oxaloacetate + Ubiquinol-8 in the cytosol. Malate dehydrogenase (ubiquinone 8 as acceptor), encoded by g.210869.CDS.2285.
- (S)-malate(2-) + Nicotinamide adenine dinucleotide => carbon dioxide + Nicotinamide adenine dinucleotide - reduced + pyruvate in the cytosol. malic enzyme (NAD) (EC 1.1.1.38, 1.1.1.39), encoded by g.210869.CDS.1334.
- ATP + Bicarbonate + pyruvate => ADP + proton + Oxaloacetate + hydrogenphosphate in the cytosol. pyruvate carboxylase (EC 6.4.1.1), encoded by g.210869.CDS.1439.
- Citrate <=> cis-Aconitate + Water in the cytosol. aconitase (half-reaction A, Citrate hydro-lyase) (EC 4.2.1.3), encoded by g.210869.CDS.2158 and g.210869.CDS.2158.
- Citrate => acetate + Oxaloacetate in the cytosol. Citrate Lyase (EC 4.1.3.6), encoded by g.210869.CDS.3048.
- Flavin adenine dinucleotide reduced + Ubiquinone-8 <=> Flavin adenine dinucleotide oxidized + Ubiquinol-8 in the cytosol. succinate dehyrdogenase, encoded by (g.210869.CDS.3660 and g.210869.CDS.3573) or g.210869.CDS.3437.

Genes: g.210869.CDS.2684, g.210869.CDS.2158, g.210869.CDS.3048, g.210869.CDS.3573, g.210869.CDS.3437, g.210869.CDS.3660, g.210869.CDS.34, g.210869.CDS.1433, g.210869.CDS.372, g.210869.CDS.2285, g.210869.CDS.3983, g.210869.CDS.1334, g.210869.CDS.1310, g.210869.CDS.4220, g.210869.CDS.4572, g.210869.CDS.3194, g.210869.CDS.2729, g.210869.CDS.2742, g.210869.CDS.1439, g.210869.CDS.4688, g.210869.CDS.1653, g.210869.CDS.1713, g.210869.CDS.518, g.210869.CDS.2527

Subsystem: Citric acid cycle